Pathway: Biosynthesis of secondary metabolites - Streptomyces dengpaensis (part 3 of 3)
KEGG pathway sdx01110
Organism: Streptomyces dengpaensis (Prokaryotes > Bacteria > Actinomycetota > Streptomyces)
Genes are placed on KEGG's reference pathway by orthology. The organism may not use every step.

[Further reactions]
- 1,2-Diacyl-sn-glycerol <=> Phosphatidate. ATP + 1,2-Diacyl-sn-glycerol <=> ADP + Phosphatidate (R02240, EC 2.7.1.107). Catalysed by diacylglycerol kinase (ATP): C4B68_32535.
- Links Triacylglycerol and 1,2-Diacyl-sn-glycerol. Triacylglycerol + CoA <=> 1,2-Diacyl-sn-glycerol + Acyl-CoA (R02251, EC 2.3.1.20). Catalysed by wax synthase / diacylglycerol O-acyltransferase: C4B68_03960.
- ADP <=> ATP. ATP + NDP <=> ADP + Nucleoside triphosphate (R00331, EC 2.7.4.6). Catalysed by nucleoside-diphosphate kinase: C4B68_26690.
- L-Ornithine <=> L-Glutamate 5-semialdehyde. L-Ornithine + 2-Oxoglutarate <=> L-Glutamate 5-semialdehyde + L-Glutamate (R00667, EC 2.6.1.13). Catalysed by ornithine--oxo-acid transaminase: C4B68_04785, rocD (C4B68_15455), rocD (C4B68_35400).
- L-Glutamate 5-semialdehyde <=> L-Glutamyl 5-phosphate. L-Glutamate 5-semialdehyde + Orthophosphate + NADP+ <=> L-Glutamyl 5-phosphate + NADPH + H+ (R03313, EC 1.2.1.41). Catalysed by glutamate-5-semialdehyde dehydrogenase: C4B68_26850.
- N-Acetyl-L-glutamate 5-semialdehyde <=> N-Acetyl-L-glutamate 5-phosphate. N-Acetyl-L-glutamate 5-semialdehyde + Orthophosphate + NADP+ <=> N-Acetyl-L-glutamate 5-phosphate + NADPH + H+ (R03443, EC 1.2.1.38). Catalysed by N-acetyl-gamma-glutamyl-phosphate reductase: C4B68_32965.
- N-Methylputrescine <=> 1-Methylpyrrolinium. N-Methylputrescine + Oxygen + H+ <=> 1-Methylpyrrolinium + Hydrogen peroxide + Ammonia (R04027, EC 1.4.3.21). Catalysed by primary-amine oxidase: C4B68_09095.
- S-Adenosylmethioninamine + Putrescine <=> Spermidine. S-Adenosylmethioninamine + Putrescine <=> 5'-Methylthioadenosine + Spermidine (R01920, EC 2.5.1.16). Catalysed by spermidine synthase: C4B68_18615.
- sn-Glycerol 3-phosphate <=> Glycerone phosphate. sn-Glycerol 3-phosphate + NAD+ <=> Glycerone phosphate + NADH + H+ (R00842, EC 1.1.1.94). Catalysed by glycerol-3-phosphate dehydrogenase (NAD(P)+): C4B68_06830, C4B68_11415.
- sn-Glycerol 3-phosphate <=> Glycerone phosphate. sn-Glycerol 3-phosphate + NADP+ <=> Glycerone phosphate + NADPH + H+ (R00844, EC 1.1.1.94). Catalysed by glycerol-3-phosphate dehydrogenase (NAD(P)+): C4B68_06830, C4B68_11415.
- sn-Glycerol 3-phosphate <=> Glycerone phosphate. sn-Glycerol 3-phosphate + FAD <=> Glycerone phosphate + FADH2 (R00848, EC 1.1.5.3). Catalysed by glycerol-3-phosphate dehydrogenase: C4B68_15870, C4B68_32370.
- D-Ribulose 5-phosphate <=> D-Xylulose 5-phosphate (R01529, EC 5.1.3.1). Catalysed by ribulose-phosphate 3-epimerase: rpe (C4B68_33550).
- 2-Polyprenyl-6-methoxy-1,4-benzoquinone <=> 2-Polyprenyl-3-methyl-6-methoxy-1,4-benzoquinone. 2-Polyprenyl-6-methoxy-1,4-benzoquinone + S-Adenosyl-L-methionine <=> 2-Polyprenyl-3-methyl-6-methoxy-1,4-benzoquinone + S-Adenosyl-L-homocysteine (R08774). Catalysed by demethylmenaquinone methyltransferase / 2-methoxy-6-polyprenyl-1,4-benzoquinol methylase: C4B68_16825.
- D-Fructose 6-phosphate <=> D-Fructose 1,6-bisphosphate. ATP + D-Fructose 6-phosphate <=> ADP + D-Fructose 1,6-bisphosphate (R00756, EC 2.7.1.11). Catalysed by ATP-dependent phosphofructokinase / diphosphate-dependent phosphofructokinase: C4B68_12185, C4B68_29565, C4B68_35455.
- D-Fructose 1,6-bisphosphate <=> Glycerone phosphate + D-Glyceraldehyde 3-phosphate (R01068, EC 4.1.2.13). Catalysed by fructose-bisphosphate aldolase, class II: C4B68_18595, C4B68_36210.
- D-Glyceraldehyde 3-phosphate <=> Glycerone phosphate (R01015, EC 5.3.1.1). Catalysed by triosephosphate isomerase (TIM): C4B68_30645.
- D-Glyceraldehyde 3-phosphate <=> 3-Phospho-D-glyceroyl phosphate. D-Glyceraldehyde 3-phosphate + Orthophosphate + NAD+ <=> 3-Phospho-D-glyceroyl phosphate + NADH + H+ (R01061, EC 1.2.1.12). Catalysed by glyceraldehyde 3-phosphate dehydrogenase (phosphorylating): gap (C4B68_01605), gap (C4B68_30635), C4B68_37590.
- D-Glyceraldehyde 3-phosphate + D-Fructose 6-phosphate <=> D-Erythrose 4-phosphate + D-Xylulose 5-phosphate. D-Fructose 6-phosphate + D-Glyceraldehyde 3-phosphate <=> D-Erythrose 4-phosphate + D-Xylulose 5-phosphate (R01067, EC 2.2.1.1). Catalysed by transketolase: C4B68_04665, C4B68_05390, C4B68_06375, C4B68_30735.
- D-Glyceraldehyde 3-phosphate + Sedoheptulose 7-phosphate <=> D-Xylulose 5-phosphate + D-Ribose 5-phosphate. Sedoheptulose 7-phosphate + D-Glyceraldehyde 3-phosphate <=> D-Ribose 5-phosphate + D-Xylulose 5-phosphate (R01641, EC 2.2.1.1). Catalysed by transketolase: C4B68_04665, C4B68_05390, C4B68_06375, C4B68_30735.
- D-Ribose 5-phosphate <=> 5-Phospho-alpha-D-ribose 1-diphosphate. ATP + D-Ribose 5-phosphate <=> AMP + 5-Phospho-alpha-D-ribose 1-diphosphate (R01049, EC 2.7.6.1). Catalysed by ribose-phosphate pyrophosphokinase: C4B68_03405, C4B68_23560.
- D-Ribose 5-phosphate <=> D-Ribulose 5-phosphate (R01056, EC 5.3.1.6). Catalysed by ribose 5-phosphate isomerase B: C4B68_26605.
- D-Glyceraldehyde 3-phosphate + Sedoheptulose 7-phosphate <=> D-Erythrose 4-phosphate + D-Fructose 6-phosphate. Sedoheptulose 7-phosphate + D-Glyceraldehyde 3-phosphate <=> D-Erythrose 4-phosphate + D-Fructose 6-phosphate (R08575, EC 2.2.1.2). Catalysed by transaldolase: tal (C4B68_05395), tal (C4B68_30730).
- D-Fructose 6-phosphate <=> D-Fructose 1,6-bisphosphate. D-Fructose 1,6-bisphosphate + H2O <=> D-Fructose 6-phosphate + Orthophosphate (R00762, EC 3.1.3.11). Catalysed by fructose-1,6-bisphosphatase II: glpX (C4B68_14280).
- D-Fructose 6-phosphate <=> D-Fructose 1,6-bisphosphate. Diphosphate + D-Fructose 6-phosphate <=> Orthophosphate + D-Fructose 1,6-bisphosphate (R00764, EC 2.7.1.90). Catalysed by ATP-dependent phosphofructokinase / diphosphate-dependent phosphofructokinase: C4B68_12185, C4B68_29565, C4B68_35455.
- NDP-2-amino-4-oxo-2,6-dideoxy-D-galactose <=> NDP-2-amino-2,6-dideoxy-D-galactose (R11433). Catalysed by NDP-hexose 4-ketoreductase: C4B68_09665, C4B68_09675, C4B68_13700.
- L-2-Aminoadipate <=> 2-Oxoadipate. L-2-Aminoadipate + 2-Oxoglutarate <=> 2-Oxoadipate + L-Glutamate (R01939, EC 2.6.1.39). Catalysed by 2-aminoadipate transaminase: C4B68_40005.
- 2-Oxoadipate <=> Glutaryl-CoA. 2-Oxoadipate + CoA + NAD+ <=> Glutaryl-CoA + CO2 + NADH + H+ (R01933, EC 1.2.1.-). Catalysed by dihydrolipoyl dehydrogenase: lpdA.
- Glutaryl-CoA <=> Crotonoyl-CoA. Glutaryl-CoA + Electron-transferring flavoprotein <=> Crotonoyl-CoA + Reduced electron-transferring flavoprotein + CO2 (R02488, EC 1.3.8.6). Catalysed by glutaryl-CoA dehydrogenase: C4B68_31790, C4B68_38790.
- Deacetylcephalosporin C <=> Cephalosporin C. Cephalosporin C + H2O <=> Deacetylcephalosporin C + Acetate (R03062, EC 3.1.1.41). Catalysed by cephalosporin-C deacetylase: C4B68_36685.
- Cephalosporin C <=> (7R)-7-(5-Carboxy-5-oxopentanoyl)aminocephalosporinate. Cephalosporin C + H2O + Oxygen <=> (7R)-7-(5-Carboxy-5-oxopentanoyl)aminocephalosporinate + Ammonia + Hydrogen peroxide (R07400, EC 1.4.3.3). Catalysed by D-amino-acid oxidase: C4B68_25870.
- 1-Deoxypentalenate <=> Pentalenate. 1-Deoxypentalenate + Reduced ferredoxin + Oxygen <=> Pentalenate + Oxidized ferredoxin + H2O (R10158, EC 1.14.15.11). Catalysed by pentalenic acid synthase: C4B68_03290.
- Indole <=> L-Tryptophan. L-Serine + Indole <=> L-Tryptophan + H2O (R00674, EC 4.2.1.20). Catalysed by tryptophan synthase alpha chain: C4B68_30000; tryptophan synthase beta chain: trpB.
- Urea <=> Urea-1-carboxylate. ATP + Urea + HCO3- <=> ADP + Orthophosphate + Urea-1-carboxylate (R00774, EC 6.3.4.6). Catalysed by urea/guanidine carboxylase: C4B68_32550.
- Urea-1-carboxylate <=> CO2. Urea-1-carboxylate + H2O <=> 2 CO2 + 2 Ammonia (R00005, EC 3.5.1.54). Catalysed by allophanate hydrolase: atzF (C4B68_32545).
- L-Arginine <=> L-Citrulline. L-Arginine + H2O <=> L-Citrulline + Ammonia (R00552, EC 3.5.3.6). Catalysed by arginine deiminase: C4B68_09755, C4B68_37160.
- Propanoyl-CoA <=> (S)-Methylmalonyl-CoA. ATP + Propanoyl-CoA + HCO3- <=> ADP + Orthophosphate + (S)-Methylmalonyl-CoA (R01859, EC 6.4.1.3). Catalysed by acetyl-CoA/propionyl-CoA/long-chain acyl-CoA carboxylase, biotin carboxylase, biotin carboxyl carrier protein: C4B68_14885; propionyl-CoA/long-chain acyl-CoA carboxylase carboxyl transferase subunit: C4B68_14855; acyl-CoA carboxylase epsilon subunit: C4B68_14860.
- Prephenate <=> 3-(4-Hydroxyphenyl)pyruvate. Prephenate + NAD+ <=> 3-(4-Hydroxyphenyl)pyruvate + CO2 + NADH + H+ (R01728, EC 1.3.1.12). Catalysed by prephenate dehydrogenase: C4B68_31700.
- Demethylphosphinothricin <=> N-Acetyldemethylphosphinothricin. Demethylphosphinothricin + Acetyl-CoA <=> N-Acetyldemethylphosphinothricin + CoA (R08871, EC 2.3.1.183). Catalysed by phosphinothricin acetyltransferase: C4B68_23120.
- N-Acetylphosphinothricin <=> L-Phosphinothricin. Acetyl-CoA + L-Phosphinothricin <=> CoA + N-Acetylphosphinothricin (R08938, EC 2.3.1.183). Catalysed by phosphinothricin acetyltransferase: C4B68_23120.
- Isocitrate <=> Oxalosuccinate. Isocitrate + NADP+ <=> Oxalosuccinate + NADPH + H+ (R01899, EC 1.1.1.42). Catalysed by isocitrate dehydrogenase: C4B68_04285.
- Oxalosuccinate <=> 2-Oxoglutarate. Oxalosuccinate <=> 2-Oxoglutarate + CO2 (R00268, EC 1.1.1.42). Catalysed by isocitrate dehydrogenase: C4B68_04285.
- (S)-Malate <=> Fumarate. (S)-Malate <=> Fumarate + H2O (R01082, EC 4.2.1.2). Catalysed by fumarate hydratase, class I: C4B68_14295; fumarate hydratase, class II: aspA (C4B68_14300).
- D-Glucose 1-phosphate <=> alpha-D-Glucose 6-phosphate (R00959, EC 5.4.2.2). Catalysed by phosphoglucomutase: C4B68_37870.
- alpha-D-Glucose 6-phosphate <=> beta-D-Glucose 6-phosphate (R02739, EC 5.3.1.9). Catalysed by glucose-6-phosphate isomerase: C4B68_05410, C4B68_30665.
- beta-D-Glucose 6-phosphate <=> D-Glucono-1,5-lactone 6-phosphate. beta-D-Glucose 6-phosphate + NADP+ <=> D-Glucono-1,5-lactone 6-phosphate + NADPH + H+ (R02736, EC 1.1.1.363, 1.1.1.49). Catalysed by glucose-6-phosphate 1-dehydrogenase: C4B68_05400, C4B68_30725.
- D-Glucono-1,5-lactone 6-phosphate <=> 6-Phospho-D-gluconate. D-Glucono-1,5-lactone 6-phosphate + H2O <=> 6-Phospho-D-gluconate (R02035, EC 3.1.1.31). Catalysed by 6-phosphogluconolactonase: pgl (C4B68_30715); 6-phosphogluconolactonase: C4B68_03510.
- 6-Phospho-D-gluconate <=> D-Ribulose 5-phosphate. 6-Phospho-D-gluconate + NADP+ <=> D-Ribulose 5-phosphate + CO2 + NADPH + H+ (R01528, EC 1.1.1.44). Catalysed by 6-phosphogluconate dehydrogenase: C4B68_04035, gnd (C4B68_05415), gnd (C4B68_19995).
- 6-Phospho-D-gluconate <=> D-Ribulose 5-phosphate. 6-Phospho-D-gluconate + NAD+ <=> D-Ribulose 5-phosphate + CO2 + NADH + H+ (R10221, EC 1.1.1.343). Catalysed by 6-phosphogluconate dehydrogenase: C4B68_04035, gnd.
- beta-D-Glucose 6-phosphate <=> D-Glucono-1,5-lactone 6-phosphate. beta-D-Glucose 6-phosphate + NAD+ <=> D-Glucono-1,5-lactone 6-phosphate + NADH + H+ (R10907, EC 1.1.1.363). Catalysed by glucose-6-phosphate 1-dehydrogenase: C4B68_05400, C4B68_30725.
- alpha-D-Glucose 6-phosphate <=> beta-D-Fructose 6-phosphate (R02740, EC 5.3.1.9). Catalysed by glucose-6-phosphate isomerase: C4B68_05410, C4B68_30665.
- alpha-D-Glucose 6-phosphate <=> D-Fructose 6-phosphate (R13199, EC 5.3.1.9). Catalysed by glucose-6-phosphate isomerase: C4B68_05410, C4B68_30665.
- D-Glucose 1-phosphate <=> D-Glucose 6-phosphate (R08639, EC 5.4.2.2). Catalysed by phosphoglucomutase: C4B68_37870.
- D-Glucose 6-phosphate <=> D-Glucose. ATP + D-Glucose <=> ADP + D-Glucose 6-phosphate (R00299, EC 2.7.1.2). Catalysed by glucokinase: C4B68_08060, C4B68_22185, C4B68_29530, C4B68_36120.
- D-Gluconic acid <=> 6-Phospho-D-gluconate. ATP + D-Gluconic acid <=> ADP + 6-Phospho-D-gluconate (R01737, EC 2.7.1.12). Catalysed by gluconokinase: C4B68_32190.
- D-Glucose 6-phosphate <=> D-Fructose 6-phosphate (R00771, EC 5.3.1.9). Catalysed by glucose-6-phosphate isomerase: C4B68_05410, C4B68_30665.
- D-Glucose 6-phosphate <=> 1D-myo-Inositol 3-phosphate (R07324, EC 5.5.1.4). Catalysed by myo-inositol-1-phosphate synthase: C4B68_06135, C4B68_20110.
- 1D-myo-Inositol 3-phosphate <=> myo-Inositol. 1D-myo-Inositol 3-phosphate + H2O <=> myo-Inositol + Orthophosphate (R01187, EC 3.1.3.25). Catalysed by myo-inositol-1(or 4)-monophosphatase: C4B68_09960.
- myo-Inositol <=> 2,4,6/3,5-Pentahydroxycyclohexanone. myo-Inositol + NAD+ <=> 2,4,6/3,5-Pentahydroxycyclohexanone + NADH + H+ (R01183, EC 1.1.1.18). Catalysed by myo-inositol 2-dehydrogenase / D-chiro-inositol 1-dehydrogenase: C4B68_08085, C4B68_37145.
- Starch <=> D-Glucose 1-phosphate. Starch + Orthophosphate <=> Amylose + D-Glucose 1-phosphate (R02111, EC 2.4.1.1). Catalysed by glycogen phosphorylase: C4B68_12090; 4-alpha-glucanotransferase: malQ (C4B68_26445).
- Starch <=> Maltose + Dextrin. Starch <=> Dextrin + Maltose (R02112, EC 3.2.1.1). Catalysed by alpha-amylase: C4B68_29080; maltose alpha-D-glucosyltransferase / alpha-amylase: treS (C4B68_12105), treS (C4B68_37645).
- Maltodextrin <=> Maltose. Maltodextrin + H2O <=> Maltose (R11262, EC 3.2.1.1). Catalysed by alpha-amylase: C4B68_29080; maltose alpha-D-glucosyltransferase / alpha-amylase: treS.
- O-Succinyl-L-homoserine <=> Succinate + L-Cystathionine. O-Succinyl-L-homoserine + L-Cysteine <=> L-Cystathionine + Succinate (R03260, EC 2.5.1.48). Catalysed by cystathionine gamma-synthase: C4B68_14750.
- Succinate <=> Succinyl-CoA. ATP + Succinate + CoA <=> ADP + Orthophosphate + Succinyl-CoA (R00405, EC 6.2.1.5). Catalysed by succinyl-CoA synthetase alpha subunit: C4B68_06070, C4B68_15580; succinyl-CoA synthetase beta subunit: C4B68_06075, C4B68_15585.
- Succinate <=> Fumarate. Quinone + Succinate <=> Hydroquinone + Fumarate (R02164, EC 1.3.5.1). Catalysed by succinate dehydrogenase flavoprotein subunit: C4B68_03820, C4B68_14140, C4B68_15265, C4B68_38260; succinate dehydrogenase iron-sulfur subunit: C4B68_03815, C4B68_14145, C4B68_15270; succinate dehydrogenase cytochrome b subunit: C4B68_03825, sdhC (C4B68_15255); succinate dehydrogenase membrane anchor subunit: C4B68_15260.
- L-Threonine <=> Glycine. L-Threonine <=> Glycine + Acetaldehyde (R00751, EC 4.1.2.48). Catalysed by threonine aldolase: C4B68_36055.
- L-Threonine <=> 2-Oxobutanoate. L-Threonine <=> 2-Oxobutanoate + Ammonia (R00996, EC 4.3.1.19). Catalysed by threonine dehydratase: C4B68_02835, C4B68_14730.
- Penicillin <=> 6-Aminopenicillanate. Penicillin + H2O <=> Carboxylate + 6-Aminopenicillanate (R02170, EC 3.5.1.11). Catalysed by penicillin G amidase: C4B68_20945, C4B68_23215.
- Fe-coproporphyrin III <=> Coproporphyrin III. Fe-coproporphyrin III + 2 H+ <=> Coproporphyrin III + Fe2+ (R11329, EC 4.99.1.9). Catalysed by protoporphyrin/coproporphyrin ferrochelatase: C4B68_09965.
- Aminofructose 6-phosphate <=> Iminoerythrose 4-phosphate. Aminofructose 6-phosphate + D-Ribose 5-phosphate <=> Iminoerythrose 4-phosphate + Sedoheptulose 7-phosphate (R06590, EC 2.2.1.1). Catalysed by transketolase: C4B68_04665, C4B68_05390, C4B68_06375, C4B68_30735.
- Cadaverine <=> 5-Aminopentanal. Cadaverine + H2O + Oxygen <=> 5-Aminopentanal + Ammonia + Hydrogen peroxide (R06740, EC 1.4.3.21). Catalysed by primary-amine oxidase: C4B68_09095.
- AMP <=> ADP. ATP + AMP <=> 2 ADP (R00127, EC 2.7.4.3). Catalysed by adenylate kinase: C4B68_16125.
- IMP <=> 1-(5'-Phosphoribosyl)-5-formamido-4-imidazolecarboxamide. IMP + H2O <=> 1-(5'-Phosphoribosyl)-5-formamido-4-imidazolecarboxamide (R01127, EC 3.5.4.10). Catalysed by phosphoribosylaminoimidazolecarboxamide formyltransferase / IMP cyclohydrolase: purH (C4B68_15555).
- IMP <=> Xanthosine 5'-phosphate. IMP + NAD+ + H2O <=> Xanthosine 5'-phosphate + NADH + H+ (R01130, EC 1.1.1.205). Catalysed by IMP dehydrogenase: C4B68_15885, C4B68_15890.
- Xanthosine 5'-phosphate <=> Xanthine. Xanthosine 5'-phosphate + Diphosphate <=> Xanthine + 5-Phospho-alpha-D-ribose 1-diphosphate (R02142, EC 2.4.2.8). Catalysed by hypoxanthine phosphoribosyltransferase: hpt (C4B68_17815).
- Xanthosine 5'-phosphate <=> Xanthosine. Xanthosine 5'-phosphate + H2O <=> Xanthosine + Orthophosphate (R02719, EC 3.1.3.5). Catalysed by 5'-nucleotidase: C4B68_21720; 5'-nucleotidase: C4B68_25400.
- Xanthosine <=> Xanthine. Xanthosine + Orthophosphate <=> Xanthine + alpha-D-Ribose 1-phosphate (R02297, EC 2.4.2.1). Catalysed by purine-nucleoside phosphorylase: C4B68_14915.
- L-Asparagine <=> L-Aspartate. L-Asparagine + H2O <=> L-Aspartate + Ammonia (R00485, EC 3.5.1.1). Catalysed by L-asparaginase: C4B68_39585.
- Sulfate <=> Adenylyl sulfate. ATP + Sulfate <=> Diphosphate + Adenylyl sulfate (R00529, EC 2.7.7.4). Catalysed by sulfate adenylyltransferase subunit 1: C4B68_09010; sulfate adenylyltransferase subunit 2: C4B68_09005.
- Ethanol <=> Acetaldehyde. Ethanol + NADP+ <=> Acetaldehyde + NADPH + H+ (R00746, EC 1.1.1.2). Catalysed by alcohol dehydrogenase (NADP+): C4B68_14770.
- Ethanol <=> Acetaldehyde. Ethanol + NAD+ <=> Acetaldehyde + NADH + H+ (R00754, EC 1.1.1.1). Catalysed by S-(hydroxymethyl)glutathione dehydrogenase / alcohol dehydrogenase: C4B68_28355, C4B68_32035; alcohol dehydrogenase, propanol-preferring: C4B68_01830, C4B68_01925, C4B68_26305, C4B68_36965, C4B68_37505.
- 5-Phosphoribosylamine <=> 5-Phospho-alpha-D-ribose 1-diphosphate. 5-Phosphoribosylamine + Diphosphate + L-Glutamate <=> L-Glutamine + 5-Phospho-alpha-D-ribose 1-diphosphate + H2O (R01072, EC 2.4.2.14). Catalysed by amidophosphoribosyltransferase: C4B68_21085.
- L-Leucine <=> 4-Methyl-2-oxopentanoate. L-Leucine + 2-Oxoglutarate <=> 4-Methyl-2-oxopentanoate + L-Glutamate (R01090, EC 2.6.1.42). Catalysed by branched-chain amino acid aminotransferase: C4B68_11615, C4B68_33175.
- Butanoyl-CoA <=> Crotonoyl-CoA. Butanoyl-CoA + FAD <=> FADH2 + Crotonoyl-CoA (R01175, EC 1.3.8.7). Catalysed by acyl-CoA dehydrogenase: C4B68_09830.
- alpha-D-Glucose <=> beta-D-Glucose (R01602, EC 5.1.3.3). Catalysed by aldose 1-epimerase: C4B68_18605, C4B68_27745.
- beta-D-Glucose <=> beta-D-Glucose 6-phosphate. ATP + beta-D-Glucose <=> ADP + beta-D-Glucose 6-phosphate (R01600, EC 2.7.1.2). Catalysed by glucokinase: C4B68_08060, C4B68_22185, C4B68_29530, C4B68_36120.
- beta-D-Glucose <=> beta-D-Glucose 6-phosphate. Polyphosphate + beta-D-Glucose <=> Polyphosphate + beta-D-Glucose 6-phosphate (R02187, EC 2.7.1.63). Catalysed by polyphosphate glucokinase: C4B68_14250.
- Apo-[acyl-carrier protein] <=> Acyl-carrier protein. CoA + Apo-[acyl-carrier protein] <=> Adenosine 3',5'-bisphosphate + Acyl-carrier protein (R01625, EC 2.7.8.7). Catalysed by holo-[acyl-carrier protein] synthase: C4B68_16015; enterobactin synthetase component D / holo-[acyl-carrier protein] synthase: C4B68_05335.
- alpha-D-Glucose <=> alpha-D-Glucose 6-phosphate. ATP + alpha-D-Glucose <=> ADP + alpha-D-Glucose 6-phosphate (R01786, EC 2.7.1.2). Catalysed by glucokinase: C4B68_08060, C4B68_22185, C4B68_29530, C4B68_36120.
- (S)-3-Hydroxybutanoyl-CoA <=> Acetoacetyl-CoA. (S)-3-Hydroxybutanoyl-CoA + NAD+ <=> Acetoacetyl-CoA + NADH + H+ (R01975, EC 1.1.1.35). Catalysed by 3-hydroxyacyl-CoA dehydrogenase / enoyl-CoA hydratase / 3-hydroxybutyryl-CoA epimerase: C4B68_04965.
- alpha-D-Glucose <=> alpha-D-Glucose 6-phosphate. Polyphosphate + alpha-D-Glucose <=> Polyphosphate + alpha-D-Glucose 6-phosphate (R02189, EC 2.7.1.63). Catalysed by polyphosphate glucokinase: C4B68_14250.
- N-Acetylornithine <=> N-Acetyl-L-glutamate 5-semialdehyde. N-Acetylornithine + 2-Oxoglutarate <=> N-Acetyl-L-glutamate 5-semialdehyde + L-Glutamate (R02283, EC 2.6.1.11). Catalysed by acetylornithine/N-succinyldiaminopimelate aminotransferase: C4B68_32980.
- Prunasin <=> Mandelonitrile. Prunasin + H2O <=> Mandelonitrile + D-Glucose (R02558, EC 3.2.1.21). Catalysed by beta-glucosidase: C4B68_11595; beta-glucosidase: C4B68_03480, C4B68_25645, C4B68_27155, C4B68_38950.
- Long-chain acyl-CoA <=> Long-chain alcohol. Long-chain acyl-CoA + 2 NADPH + 2 H+ <=> Long-chain alcohol + 2 NADP+ + CoA (R10104, EC 1.2.1.84). Catalysed by alcohol-forming fatty acyl-CoA reductase: C4B68_11910.
- Long-chain alcohol <=> Wax ester. Long-chain acyl-CoA + Long-chain alcohol <=> CoA + Wax ester (R13459, EC 2.3.1.75). Catalysed by wax synthase / diacylglycerol O-acyltransferase: C4B68_03960.
- Prunasin <=> Amygdalin. Prunasin + D-Glucose <=> Amygdalin + H2O (R02985, EC 3.2.1.21). Catalysed by beta-glucosidase: C4B68_11595; beta-glucosidase: C4B68_03480, C4B68_25645, C4B68_27155, C4B68_38950.
- (S)-3-Hydroxybutanoyl-CoA <=> Crotonoyl-CoA. (S)-3-Hydroxybutanoyl-CoA <=> Crotonoyl-CoA + H2O (R03026, EC 4.2.1.17). Catalysed by enoyl-CoA hydratase: C4B68_11970; 3-hydroxyacyl-CoA dehydrogenase / enoyl-CoA hydratase / 3-hydroxybutyryl-CoA epimerase: C4B68_04965.
- (S)-2-Methylbutanoyl-CoA <=> 2-Methylbut-2-enoyl-CoA. (S)-2-Methylbutanoyl-CoA + Acceptor <=> 2-Methylbut-2-enoyl-CoA + Reduced acceptor (R03172, EC 1.3.8.5, 1.3.8.7). Catalysed by acyl-CoA dehydrogenase: C4B68_09830; short-chain 2-methylacyl-CoA dehydrogenase: C4B68_25760.
- Links (S)-2-Methylbutanoyl-CoA and CoA. (S)-2-Methylbutanoyl-CoA + Enzyme N6-(dihydrolipoyl)lysine <=> CoA + [Dihydrolipoyllysine-residue (2-methylpropanoyl)transferase] S-(2-methylbutanoyl)dihydrolipoyllysine (R03174, EC 2.3.1.168). Catalysed by 2-oxoisovalerate dehydrogenase E2 component (dihydrolipoyl transacylase): C4B68_19540, C4B68_19615.
- 5-Phosphoribosylamine <=> 5'-Phosphoribosylglycinamide. ATP + 5-Phosphoribosylamine + Glycine <=> ADP + Orthophosphate + 5'-Phosphoribosylglycinamide (R04144, EC 6.3.4.13). Catalysed by phosphoribosylamine---glycine ligase: C4B68_21000.
- 5'-Phosphoribosylglycinamide <=> 5'-Phosphoribosyl-N-formylglycinamide. 10-Formyltetrahydrofolate + 5'-Phosphoribosylglycinamide <=> Tetrahydrofolate + 5'-Phosphoribosyl-N-formylglycinamide (R04325, EC 2.1.2.2). Catalysed by phosphoribosylglycinamide formyltransferase 1: C4B68_15560.
- 5'-Phosphoribosyl-N-formylglycinamide <=> 2-(Formamido)-N1-(5'-phosphoribosyl)acetamidine. ATP + 5'-Phosphoribosyl-N-formylglycinamide + L-Glutamine + H2O <=> ADP + Orthophosphate + 2-(Formamido)-N1-(5'-phosphoribosyl)acetamidine + L-Glutamate (R04463, EC 6.3.5.3). Catalysed by phosphoribosylformylglycinamidine synthase subunit PurS: C4B68_21050; phosphoribosylformylglycinamidine synthase subunit PurQ / glutaminase: C4B68_21055; phosphoribosylformylglycinamidine synthase subunit PurL: C4B68_21060.
- 2-(Formamido)-N1-(5'-phosphoribosyl)acetamidine <=> Aminoimidazole ribotide. ATP + 2-(Formamido)-N1-(5'-phosphoribosyl)acetamidine <=> ADP + Orthophosphate + Aminoimidazole ribotide (R04208, EC 6.3.3.1). Catalysed by phosphoribosylformylglycinamidine cyclo-ligase: C4B68_21090.
- Aminoimidazole ribotide <=> 5-Carboxyamino-1-(5-phospho-D-ribosyl)imidazole. ATP + Aminoimidazole ribotide + HCO3- <=> ADP + Orthophosphate + 5-Carboxyamino-1-(5-phospho-D-ribosyl)imidazole (R07404, EC 6.3.4.18). Catalysed by 5-(carboxyamino)imidazole ribonucleotide synthase: C4B68_23990.
- 5-Carboxyamino-1-(5-phospho-D-ribosyl)imidazole <=> 1-(5-Phospho-D-ribosyl)-5-amino-4-imidazolecarboxylate (R07405, EC 5.4.99.18). Catalysed by 5-(carboxyamino)imidazole ribonucleotide mutase: purE (C4B68_23995).
- 1-(5-Phospho-D-ribosyl)-5-amino-4-imidazolecarboxylate <=> 1-(5'-Phosphoribosyl)-5-amino-4-(N-succinocarboxamide)-imidazole. ATP + 1-(5-Phospho-D-ribosyl)-5-amino-4-imidazolecarboxylate + L-Aspartate <=> ADP + Orthophosphate + 1-(5'-Phosphoribosyl)-5-amino-4-(N-succinocarboxamide)-imidazole (R04591, EC 6.3.2.6). Catalysed by phosphoribosylaminoimidazole-succinocarboxamide synthase: C4B68_21015.
- 1-(5'-Phosphoribosyl)-5-amino-4-(N-succinocarboxamide)-imidazole <=> 1-(5'-Phosphoribosyl)-5-amino-4-imidazolecarboxamide. 1-(5'-Phosphoribosyl)-5-amino-4-(N-succinocarboxamide)-imidazole <=> Fumarate + 1-(5'-Phosphoribosyl)-5-amino-4-imidazolecarboxamide (R04559, EC 4.3.2.2). Catalysed by adenylosuccinate lyase: C4B68_35165.
- 1-(5'-Phosphoribosyl)-5-amino-4-imidazolecarboxamide <=> 1-(5'-Phosphoribosyl)-5-formamido-4-imidazolecarboxamide. 10-Formyltetrahydrofolate + 1-(5'-Phosphoribosyl)-5-amino-4-imidazolecarboxamide <=> Tetrahydrofolate + 1-(5'-Phosphoribosyl)-5-formamido-4-imidazolecarboxamide (R04560, EC 2.1.2.3). Catalysed by phosphoribosylaminoimidazolecarboxamide formyltransferase / IMP cyclohydrolase: purH.
- (2S,3S)-3-Hydroxy-2-methylbutanoyl-CoA <=> 2-Methylacetoacetyl-CoA. (2S,3S)-3-Hydroxy-2-methylbutanoyl-CoA + NAD+ <=> 2-Methylacetoacetyl-CoA + NADH + H+ (R04203, EC 1.1.1.35). Catalysed by 3-hydroxyacyl-CoA dehydrogenase / enoyl-CoA hydratase / 3-hydroxybutyryl-CoA epimerase: C4B68_04965.
- (2S,3S)-3-Hydroxy-2-methylbutanoyl-CoA <=> 2-Methylbut-2-enoyl-CoA. (2S,3S)-3-Hydroxy-2-methylbutanoyl-CoA <=> 2-Methylbut-2-enoyl-CoA + H2O (R04204, EC 4.2.1.17). Catalysed by enoyl-CoA hydratase: C4B68_11970; 3-hydroxyacyl-CoA dehydrogenase / enoyl-CoA hydratase / 3-hydroxybutyryl-CoA epimerase: C4B68_04965.
- 2-Octaprenyl-6-methoxy-1,4-benzoquinone <=> 2-Octaprenyl-3-methyl-6-methoxy-1,4-benzoquinone. 2-Octaprenyl-6-methoxy-1,4-benzoquinone + S-Adenosyl-L-methionine <=> 2-Octaprenyl-3-methyl-6-methoxy-1,4-benzoquinone + S-Adenosyl-L-homocysteine (R04990). Catalysed by demethylmenaquinone methyltransferase / 2-methoxy-6-polyprenyl-1,4-benzoquinol methylase: C4B68_16825.
- Ethanol <=> Acetaldehyde. Ethanol + 2 Ferricytochrome c <=> 2 Ferrocytochrome c + Acetaldehyde + 2 H+ (R05198, EC 1.1.2.8). Catalysed by alcohol dehydrogenase (cytochrome c): C4B68_05860.
- Tetrangomycin <=> Rabelomycin (R06656). Catalysed by bifunctional oxygenase/reductase: C4B68_09620.
- Diplopterol <=> Squalene. Squalene + H2O <=> Diplopterol (R07323, EC 4.2.1.129). Catalysed by squalene-hopene/tetraprenyl-beta-curcumene cyclase: shc (C4B68_04810).
- Butanoyl-CoA <=> Crotonoyl-CoA. Butanoyl-CoA + NADP+ <=> Crotonoyl-CoA + NADPH + H+ (R09738, EC 1.3.1.86). Catalysed by crotonyl-CoA reductase: ccrA (C4B68_06490).
- dTDP-6-deoxy-beta-L-talose <=> dTDP-L-rhamnose (R10279, EC 5.1.3.25). Catalysed by dTDP-L-rhamnose 4-epimerase: C4B68_19235.
- OA-6129 C <=> Deacetylepithienamycin F. OA-6129 C + H2O <=> Deacetylepithienamycin F + Pantothenate (R10752, EC 3.5.1.-). Catalysed by putative pantetheine hydrolase: C4B68_09180.
- Very-long-chain acyl-CoA <=> Very-long-chain alpha-carboxyacyl-CoA. ATP + Very-long-chain acyl-CoA + HCO3- <=> ADP + Orthophosphate + Very-long-chain alpha-carboxyacyl-CoA (R13256, EC 6.4.1.-). Catalysed by acetyl-CoA/propionyl-CoA/long-chain acyl-CoA carboxylase, biotin carboxylase, biotin carboxyl carrier protein: C4B68_14885; propionyl-CoA/long-chain acyl-CoA carboxylase carboxyl transferase subunit: C4B68_14855; acyl-CoA carboxylase epsilon subunit: C4B68_14860.
- Bilirubin <=> Biliverdin. Bilirubin + Oxidised coenzyme F420-(gamma-Glu)n <=> Biliverdin + Reduced coenzyme F420-(gamma-Glu)n (R12481, EC 1.3.98.-). Catalysed by F420H(2)-dependent biliverdin reductase: C4B68_18655.
- Links Very-long-chain acyl-[acyl-carrier protein] and Very-long-chain trans-2-enoyl-[acyl-carrier protein]. Very-long-chain acyl-[acyl-carrier protein] + NAD+ <=> Very-long-chain trans-2-enoyl-[acyl-carrier protein] + NADH + H+ (R13265, EC 1.3.1.118). Catalysed by meromycolic acid enoyl-[acyl-carrier protein] reductase: C4B68_31340.
- UDP-glucose <=> D-Glucose 1-phosphate. UTP + D-Glucose 1-phosphate <=> Diphosphate + UDP-glucose (R00289, EC 2.7.7.9). Catalysed by UTP--glucose-1-phosphate uridylyltransferase: C4B68_07405, galU (C4B68_23225).
- UDP-glucose <=> Amylose. UDP-glucose + Amylose <=> UDP + Amylose (R00292, EC 2.4.1.11). Catalysed by glycogen synthase: C4B68_37085.
- D-Fructose <=> D-Fructose 6-phosphate. ATP + D-Fructose <=> ADP + D-Fructose 6-phosphate (R00760, EC 2.7.1.4). Catalysed by fructokinase: C4B68_30585.
- Sucrose <=> D-Fructose. Sucrose + H2O <=> D-Fructose + D-Glucose (R00801, EC 3.2.1.20). Catalysed by alpha-glucosidase: C4B68_05275, C4B68_29075, C4B68_30695, C4B68_34610, C4B68_35270.
- UDP-glucose <=> alpha,alpha'-Trehalose 6-phosphate. UDP-glucose + alpha-D-Glucose 6-phosphate <=> UDP + alpha,alpha'-Trehalose 6-phosphate (R02737, EC 2.4.1.15). Catalysed by trehalose 6-phosphate synthase: C4B68_22205.
- alpha,alpha'-Trehalose 6-phosphate <=> alpha,alpha-Trehalose. alpha,alpha'-Trehalose 6-phosphate + H2O <=> alpha,alpha-Trehalose + Orthophosphate (R02778, EC 3.1.3.12). Catalysed by trehalose 6-phosphate phosphatase: otsB (C4B68_22200).
- (S)-3-Methyl-2-oxopentanoic acid + Enzyme N6-(lipoyl)lysine <=> [Dihydrolipoyllysine-residue (2-methylpropanoyl)transferase] S-(2-methylbutanoyl)dihydrolipoyllysine + CO2 (R04225, EC 1.2.4.4). Catalysed by 2-oxoisovalerate dehydrogenase E1 component subunit alpha: pdhA (C4B68_19550), pdhA (C4B68_19625); 2-oxoisovalerate dehydrogenase E1 component subunit beta: C4B68_19545, C4B68_19620; 2-oxoisovalerate dehydrogenase E1 component: C4B68_04250.
- Prephytoene diphosphate <=> all-trans-Phytoene + Diphosphate (R07270, EC 2.5.1.32). Catalysed by 15-cis-phytoene synthase: hpnD.
- Enzyme N6-(dihydrolipoyl)lysine + NAD+ <=> Enzyme N6-(lipoyl)lysine + NADH + H+ (R07618, EC 1.8.1.4). Catalysed by dihydrolipoyl dehydrogenase: lpdA.
- Long-chain acyl-[acyl-carrier protein] + NAD+ <=> Long-chain trans-2-enoyl-[acyl-carrier protein] + NADH + H+ (R13261, EC 1.3.1.118). Catalysed by meromycolic acid enoyl-[acyl-carrier protein] reductase: C4B68_31340.

[Other genes on the map]
- C4B68_35890: nitric oxide synthase oxygenase [K00491; EC 1.14.14.47]
- C4B68_27335: pyruvate, phosphate dikinase [K01006; EC 2.7.9.1]
- C4B68_28645: hypothetical protein [K01006; EC 2.7.9.1]

[Modules complete in this genome]
- Valine/isoleucine biosynthesis, pyruvate => valine / 2-oxobutanoate => isoleucine (M00019)
- C10-C20 isoprenoid biosynthesis, bacteria (M00364)
- C10-C20 isoprenoid biosynthesis, archaea (M00365)
- Threonine biosynthesis, aspartate => homoserine => threonine (M00018)
- C5 isoprenoid biosynthesis, non-mevalonate pathway (M00096)
- Leucine biosynthesis, 2-oxoisovalerate => 2-oxoisocaproate (M00432)
- Siroheme biosynthesis, glutamyl-tRNA => siroheme (M00846)
- dTDP-L-Rha biosynthesis, Glc-1P => dTDP-L-Rha (M00793)
- Deferoxamine biosynthesis, lysine => deferoxamine E/B (M01053)
- Ornithine-ammonia cycle (M00978)

[Related pathways]
- Glycolysis / Gluconeogenesis; Citrate cycle (TCA cycle); Pentose phosphate pathway; Ascorbate and aldarate metabolism; Ubiquinone and other terpenoid-quinone biosynthesis; Arginine biosynthesis; Purine metabolism; Alanine, aspartate and glutamate metabolism; Tetracycline biosynthesis; Glycine, serine and threonine metabolism; Monobactam biosynthesis; Cysteine and methionine metabolism; Valine, leucine and isoleucine degradation; Valine, leucine and isoleucine biosynthesis; Lysine biosynthesis; Penicillin and cephalosporin biosynthesis; Carbapenem biosynthesis; Histidine metabolism; Tryptophan metabolism; Phenylalanine, tyrosine and tryptophan biosynthesis; Novobiocin biosynthesis; Phenazine biosynthesis; Phosphonate and phosphinate metabolism; Cyanoamino acid metabolism; Starch and sucrose metabolism; Streptomycin biosynthesis; Polyketide sugar unit biosynthesis; Acarbose and validamycin biosynthesis; Glycerophospholipid metabolism; alpha-Linolenic acid metabolism; Glyoxylate and dicarboxylate metabolism; Butanoate metabolism; Riboflavin metabolism; Pantothenate and CoA biosynthesis; Porphyrin metabolism; Terpenoid backbone biosynthesis; Carotenoid biosynthesis; Sesquiterpenoid and triterpenoid biosynthesis; Biosynthesis of various antibiotics; Biosynthesis of various plant secondary metabolites; Biosynthesis of siderophore group nonribosomal peptides; Biosynthesis of vancomycin group antibiotics; Biosynthesis of type II polyketide backbone; Biosynthesis of type II polyketide products; Biosynthesis of enediyne antibiotics
